Arginine biosynthesis - Acetobacter pasteurianus 386B
KEGG pathway apk00220
Organism: Acetobacter pasteurianus 386B (Prokaryotes > Bacteria > Alphaproteobacteria > Acetobacter)
Genes are placed on KEGG's reference pathway by orthology. The organism may not use every step.
Class: Metabolism > Amino acid metabolism

[Ornithine biosynthesis, glutamate => ornithine (module M00028, complete in this genome)]
1. L-Glutamate => N-Acetyl-L-glutamate. Acetyl-CoA + L-Glutamate <=> CoA + N-Acetyl-L-glutamate (R00259, EC 2.3.1.1). Catalysed by glutamate N-acetyltransferase / amino-acid N-acetyltransferase: argJ (APA386B_1437).
2. N-Acetyl-L-glutamate => N-Acetyl-L-glutamate 5-phosphate. ATP + N-Acetyl-L-glutamate <=> ADP + N-Acetyl-L-glutamate 5-phosphate (R02649, EC 2.7.2.8). Catalysed by acetylglutamate kinase: argB (APA386B_2170).
3. N-Acetyl-L-glutamate 5-phosphate => N-Acetyl-L-glutamate 5-semialdehyde. N-Acetyl-L-glutamate 5-semialdehyde + Orthophosphate + NADP+ <=> N-Acetyl-L-glutamate 5-phosphate + NADPH + H+ (R03443, EC 1.2.1.38). Catalysed by N-acetyl-gamma-glutamyl-phosphate reductase: argC (APA386B_1816).
4. N-Acetyl-L-glutamate 5-semialdehyde => N-Acetylornithine. N-Acetylornithine + 2-Oxoglutarate <=> N-Acetyl-L-glutamate 5-semialdehyde + L-Glutamate (R02283, EC 2.6.1.11). Catalysed by acetylornithine/N-succinyldiaminopimelate aminotransferase: argD (APA386B_2235).
5. N-Acetylornithine <=> L-Ornithine. N-Acetylornithine + L-Glutamate <=> L-Ornithine + N-Acetyl-L-glutamate (R02282, EC 2.3.1.35). Catalysed by glutamate N-acetyltransferase / amino-acid N-acetyltransferase: argJ.

[Arginine biosynthesis, ornithine => arginine (module M00844, complete in this genome)]
1. Carbamoyl phosphate + L-Ornithine => L-Citrulline. Carbamoyl phosphate + L-Ornithine <=> Orthophosphate + L-Citrulline (R01398, EC 2.1.3.3). Catalysed by ornithine carbamoyltransferase: argF (APA386B_2234).
2. L-Citrulline + L-Aspartate => N-(L-Arginino)succinate. ATP + L-Citrulline + L-Aspartate <=> AMP + Diphosphate + N-(L-Arginino)succinate (R01954, EC 6.3.4.5). Catalysed by argininosuccinate synthase: APA386B_365.
3. N-(L-Arginino)succinate => L-Arginine + Fumarate. N-(L-Arginino)succinate <=> Fumarate + L-Arginine (R01086, EC 4.3.2.1). Catalysed by argininosuccinate lyase: argH (APA386B_2368).

[Ornithine-ammonia cycle (module M00978, partly present)]
1. Ammonia => L-Glutamine. ATP + L-Glutamate + Ammonia <=> ADP + Orthophosphate + L-Glutamine (R00253, EC 6.3.1.2). Catalysed by glutamine synthetase: glnA (APA386B_2129).
2. L-Glutamine => Carbamoyl phosphate. 2 ATP + L-Glutamine + HCO3- + H2O <=> 2 ADP + Orthophosphate + L-Glutamate + Carbamoyl phosphate (R00575, EC 6.3.5.5). Catalysed by carbamoyl-phosphate synthase large subunit: carB (APA386B_2500); carbamoyl-phosphate synthase small subunit: carA (APA386B_2501).
3. Carbamoyl phosphate => L-Citrulline. Reaction R01398 (argF), as in step 1 of module M00844.
4. L-Citrulline => N-(L-Arginino)succinate. Reaction R01954 (APA386B_365), as in step 2 of module M00844.
5. N-(L-Arginino)succinate => L-Arginine. Reaction R01086 (argH), as in step 3 of module M00844.
6. L-Arginine => CO2 + Ammonia. Reaction R13308. No gene is listed for this step.

[Further reactions]
- L-Glutamine => Ammonia. L-Glutamine + H2O <=> L-Glutamate + Ammonia (R00256, EC 3.5.1.2, 6.3.5.5). Catalysed by carbamoyl-phosphate synthase large subunit: carB; carbamoyl-phosphate synthase small subunit: carA; phosphoribosylformylglycinamidine synthase subunit PurQ / glutaminase: purQ (APA386B_2724).
- Urea <=> Urea-1-carboxylate. ATP + Urea + HCO3- <=> ADP + Orthophosphate + Urea-1-carboxylate (R00774, EC 6.3.4.6). Catalysed by urea/guanidine carboxylase: APA386B_218.
- Urea-1-carboxylate => CO2. Urea-1-carboxylate + H2O <=> 2 CO2 + 2 Ammonia (R00005, EC 3.5.1.54). Catalysed by allophanate hydrolase: atzF (APA386B_219).
- Urea => Ammonia + HCO3-. Urea + 2 H2O <=> HCO3- + 2 Ammonia (R13420, EC 3.5.1.5). Catalysed by urease subunit alpha: ureC (APA386B_1181); urease subunit beta: ureB (APA386B_1182); urease subunit gamma: ureA (APA386B_1183).
- 2-Oxoglutarate => L-Glutamate. L-Aspartate + 2-Oxoglutarate <=> Oxaloacetate + L-Glutamate (R00355, EC 2.6.1.1). Catalysed by aspartate aminotransferase: aatA (APA386B_861), aatA (APA386B_862), aatA (APA386B_942).

[Modules complete in this genome]
- Ornithine biosynthesis, glutamate => ornithine (M00028)
- Arginine biosynthesis, ornithine => arginine (M00844)
